Pathway: Proteasome - Rhodococcus sp. WB1
KEGG pathway rhow03050
Organism: Rhodococcus sp. WB1 (Prokaryotes > Bacteria > Actinomycetota > Rhodococcus)
Genes are placed on KEGG's reference pathway by orthology. The organism may not use every step.
Class: Genetic Information Processing > Folding, sorting and degradation

Genes:
* A4U64_11035: proteasome ATPase [K13527]
* A4U64_11010: proteasome subunit alpha [K03432; EC 3.4.25.1]
* A4U64_11015: proteasome subunit beta [K03433; EC 3.4.25.1]
